One subsystem of AGORA2 Clostridium sporogenes ATCC 15579, a genome-scale metabolic model of Clostridium sporogenes ATCC 15579, version 2.01: 194 reactions and 162 genes (part 1 of 2).

reaction | equation | compartment | EC | gene rule | PMID
2-methylbutyrate transport via proton symport | 2-methylbutyrate [extracellular space] + H+ [extracellular space] <=> 2-methylbutyrate [cytosol] + H+ [cytosol] | several | - | - | -
2-Oxobutanoate transport via proton symport, reversible | 2-Oxobutanoate [extracellular space] + H+ [extracellular space] <=> 2-Oxobutanoate [cytosol] + H+ [cytosol] | several | - | - | -
4-aminobenzoic acid transport via proton symport | 4-Aminobenzoate [extracellular space] + H+ [extracellular space] => 4-Aminobenzoate [cytosol] + H+ [cytosol] | several | - | - | -
4-Hydroxyphenylpropionyl-CoA:4-Hydroxyphenyllactate CoA-transferase | (R)-3-(4-Hydroxyphenyl)lactate + (R)-3-(4-Hydroxyphenyl)propionyl-CoA <=> (R)-3-(4-Hydroxyphenyl)lactyl-CoA + (R)-3-(4-Hydroxyphenyl)propionate | cytosol | - | 471871.7.280.peg | -
4-Hydroxyphenylpropanoate transport via proton symport, reversible | H+ [cytosol] + (R)-3-(4-Hydroxyphenyl)propionate [cytosol] <=> H+ [extracellular space] + (R)-3-(4-Hydroxyphenyl)propionate [extracellular space] | several | - | 471871.7.287.peg | -
trans-4-hydroxy-L-proline transport | trans-4-hydroxy-L-proline [extracellular space] + H+ [extracellular space] <=> trans-4-hydroxy-L-proline [cytosol] + H+ [cytosol] | several | - | - | -
5-Aminopentanoate transport via proton symport | 5-Aminopentanoate [extracellular space] + H+ [extracellular space] <=> 5-Aminopentanoate [cytosol] + H+ [cytosol] | several | - | - | -
Acetaldehyde Reversible Transport | Acetaldehyde [extracellular space] <=> Acetaldehyde [cytosol] | several | - | - | -
N-Acetyl-D-glucosamine transport via PEP:Pyr PTS | N-acetyl-D-glucosamine [extracellular space] + Phosphoenolpyruvate [cytosol] => N-acetyl-D-glucosamine 6-phosphate(2-) [cytosol] + Pyruvate [cytosol] | several | 2.7.1.69 | 6666666.58973.peg.2093 and 6666666.58973.peg.113 and 6666666.58973.peg.2093 | -
Transport of Pyruvate Reversible via Proton Symport | H+ [extracellular space] + Pyruvate [extracellular space] <=> H+ [cytosol] + Pyruvate [cytosol] | several | - | - | -
acetate transporter | Acetate [extracellular space] <=> Acetate [cytosol] | several | - | - | -
Adenosine Transport Cnt3 | Adenosine [extracellular space] + H+ [extracellular space] <=> Adenosine [cytosol] + H+ [cytosol] | several | - | 6666666.58973.peg.1209 | -
Adenosylcobalamin transport via ABC system | Adenosylcobalamin [extracellular space] + ATP [cytosol] + H2O [cytosol] => Adenosylcobalamin [cytosol] + ADP [cytosol] + H+ [cytosol] + phosphate [cytosol] | several | - | (6666666.58973.peg.3545 or 6666666.58973.peg.587 or 6666666.58973.peg.1608) and (6666666.58973.peg.588 or 6666666.58973.peg.1609 or 6666666.58973.peg.2038 or 6666666.58973.peg.3546) and (6666666.58973.peg.1610 or 6666666.58973.peg.1602 or 6666666.58973.peg.589 or 6666666.58973.peg.3547) | -
L-alanyl-L-aspartate transport via ABC system | L-alanyl-L-aspartate [extracellular space] + ATP [cytosol] + H2O [cytosol] => ADP [cytosol] + L-alanyl-L-aspartate [cytosol] + H+ [cytosol] + phosphate [cytosol] | several | - | 6666666.58973.peg.1448 or (6666666.58973.peg.3516 or 6666666.58973.peg.428) or (6666666.58973.peg.3519 or 6666666.58973.peg.1278 or 6666666.58973.peg.3679 or 6666666.58973.peg.314 or 6666666.58973.peg.3174 or 6666666.58973.peg.425) or (6666666.58973.peg.429 or 6666666.58973.peg.3515 or 6666666.58973.peg.1274) or (6666666.58973.peg.427 or 6666666.58973.peg.3517 or 6666666.58973.peg.3681) | -
L-alanyl-L-glutamine transport via ABC system | L-alanyl-L-glutamine [extracellular space] + ATP [cytosol] + H2O [cytosol] => ADP [cytosol] + L-alanyl-L-glutamine [cytosol] + H+ [cytosol] + phosphate [cytosol] | several | - | 6666666.58973.peg.1448 or (6666666.58973.peg.3516 or 6666666.58973.peg.428) or (6666666.58973.peg.3519 or 6666666.58973.peg.1278 or 6666666.58973.peg.3679 or 6666666.58973.peg.314 or 6666666.58973.peg.3174 or 6666666.58973.peg.425) or (6666666.58973.peg.429 or 6666666.58973.peg.3515 or 6666666.58973.peg.1274) or (6666666.58973.peg.427 or 6666666.58973.peg.3517 or 6666666.58973.peg.3681) | -
L-alanyl-L-glutamate transport via ABC system | L-alanyl-L-glutamate [extracellular space] + ATP [cytosol] + H2O [cytosol] => ADP [cytosol] + L-alanyl-L-glutamate [cytosol] + H+ [cytosol] + phosphate [cytosol] | several | - | 6666666.58973.peg.1448 or (6666666.58973.peg.3516 or 6666666.58973.peg.428) or (6666666.58973.peg.3519 or 6666666.58973.peg.1278 or 6666666.58973.peg.3679 or 6666666.58973.peg.314 or 6666666.58973.peg.3174 or 6666666.58973.peg.425) or (6666666.58973.peg.429 or 6666666.58973.peg.3515 or 6666666.58973.peg.1274) or (6666666.58973.peg.427 or 6666666.58973.peg.3517 or 6666666.58973.peg.3681) | -
L-alanylglycine transport via ABC system | L-alanylglycine [extracellular space] + ATP [cytosol] + H2O [cytosol] => ADP [cytosol] + L-alanylglycine [cytosol] + H+ [cytosol] + phosphate [cytosol] | several | - | 6666666.58973.peg.1448 or (6666666.58973.peg.3516 or 6666666.58973.peg.428) or (6666666.58973.peg.3519 or 6666666.58973.peg.1278 or 6666666.58973.peg.3679 or 6666666.58973.peg.314 or 6666666.58973.peg.3174 or 6666666.58973.peg.425) or (6666666.58973.peg.429 or 6666666.58973.peg.3515 or 6666666.58973.peg.1274) or (6666666.58973.peg.427 or 6666666.58973.peg.3517 or 6666666.58973.peg.3681) | -
L-alanyl-L-histidine transport via ABC system | L-alanyl-L-histidine [extracellular space] + ATP [cytosol] + H2O [cytosol] => ADP [cytosol] + L-alanyl-L-histidine [cytosol] + H+ [cytosol] + phosphate [cytosol] | several | - | 6666666.58973.peg.1448 or (6666666.58973.peg.3516 or 6666666.58973.peg.428) or (6666666.58973.peg.3519 or 6666666.58973.peg.1278 or 6666666.58973.peg.3679 or 6666666.58973.peg.314 or 6666666.58973.peg.3174 or 6666666.58973.peg.425) or (6666666.58973.peg.429 or 6666666.58973.peg.3515 or 6666666.58973.peg.1274) or (6666666.58973.peg.427 or 6666666.58973.peg.3517 or 6666666.58973.peg.3681) | -
L-alanyl-L-leucine transport via ABC system | L-alanyl-L-leucine [extracellular space] + ATP [cytosol] + H2O [cytosol] => ADP [cytosol] + L-alanyl-L-leucine [cytosol] + H+ [cytosol] + phosphate [cytosol] | several | - | 6666666.58973.peg.1448 or (6666666.58973.peg.3516 or 6666666.58973.peg.428) or (6666666.58973.peg.3519 or 6666666.58973.peg.1278 or 6666666.58973.peg.3679 or 6666666.58973.peg.314 or 6666666.58973.peg.3174 or 6666666.58973.peg.425) or (6666666.58973.peg.429 or 6666666.58973.peg.3515 or 6666666.58973.peg.1274) or (6666666.58973.peg.427 or 6666666.58973.peg.3517 or 6666666.58973.peg.3681) | -
L-alanyl-L-threonine transport via ABC system | L-alanyl-L-threonine [extracellular space] + ATP [cytosol] + H2O [cytosol] => ADP [cytosol] + L-alanyl-L-threonine [cytosol] + H+ [cytosol] + phosphate [cytosol] | several | - | 6666666.58973.peg.1448 or (6666666.58973.peg.3516 or 6666666.58973.peg.428) or (6666666.58973.peg.3519 or 6666666.58973.peg.1278 or 6666666.58973.peg.3679 or 6666666.58973.peg.314 or 6666666.58973.peg.3174 or 6666666.58973.peg.425) or (6666666.58973.peg.429 or 6666666.58973.peg.3515 or 6666666.58973.peg.1274) or (6666666.58973.peg.427 or 6666666.58973.peg.3517 or 6666666.58973.peg.3681) | -
L-Alanine Reversible Transport via Proton Symport | L-alanine [extracellular space] + H+ [extracellular space] <=> L-alanine [cytosol] + H+ [cytosol] | several | - | - | -
Alanine-Sodium symporter | L-alanine [extracellular space] + Sodium [extracellular space] <=> L-alanine [cytosol] + Sodium [cytosol] | several | - | 6666666.58973.peg.3660 | -
arbutin transport via PEP:Pyr PTS | Arbutin [extracellular space] + Phosphoenolpyruvate [cytosol] => Arbutin 6-phosphate [cytosol] + Pyruvate [cytosol] | several | - | (6666666.58973.peg.1292 or 6666666.58973.peg.2083) and 6666666.58973.peg.113 and (6666666.58973.peg.1292 or 6666666.58973.peg.2083) and (6666666.58973.peg.1292 or 6666666.58973.peg.2083) | -
L-arginine transport via ABC system | L-arginine [extracellular space] + ATP [cytosol] + H2O [cytosol] => ADP [cytosol] + L-arginine [cytosol] + H+ [cytosol] + phosphate [cytosol] | several | 3.6.3.21 | 471871.7.1582_30.peg | -
Y+Lat2 Utilized Transport | L-arginine [extracellular space] + Ornithine [cytosol] <=> L-arginine [cytosol] + Ornithine [extracellular space] | several | - | 471871.7.1963.peg | -
L arginine transport in via proton symport | L-arginine [extracellular space] + H+ [extracellular space] => L-arginine [cytosol] + H+ [cytosol] | several | - | - | -
arsenobetaine transport in via proton symport | Arsenobetaine [extracellular space] + H+ [extracellular space] <=> Arsenobetaine [cytosol] + H+ [cytosol] | several | - | 6666666.58973.peg.3782 | -
L-asparagine reversible transport via proton symport | L-asparagine [extracellular space] + H+ [extracellular space] <=> L-asparagine [cytosol] + H+ [cytosol] | several | - | - | -
arsenite transport via diffusion | arsenite [extracellular space] <=> arsenite [cytosol] | several | - | 6666666.58973.peg.1112 | -
Arsenate transport via permease | arsenate [extracellular space] <=> arsenate [cytosol] | several | - | 6666666.58973.peg.1112 | -
L-aspartate reversible transport via proton symport | L-aspartate [extracellular space] + H+ [extracellular space] <=> L-aspartate [cytosol] + H+ [cytosol] | several | - | - | -
Biotin transport via ABC system | ATP [cytosol] + Biotin [extracellular space] + H2O [cytosol] => ADP [cytosol] + Biotin [cytosol] + H+ [cytosol] + phosphate [cytosol] | several | - | 6666666.58973.peg.1538 or 6666666.58973.peg.2600 | -
butanesulfonate transport via ABC system | ATP [cytosol] + butanesulfonate [extracellular space] + H2O [cytosol] => ADP [cytosol] + butanesulfonate [cytosol] + H+ [cytosol] + phosphate [cytosol] | several | - | (6666666.58973.peg.322 or 6666666.58973.peg.2622) and 6666666.58973.peg.2620 and (6666666.58973.peg.2621 or 6666666.58973.peg.3497) | -
Butyrate Transport via Proton Symport, Reversible | Butyrate [extracellular space] + H+ [extracellular space] <=> Butyrate [cytosol] + H+ [cytosol] | several | - | - | -
2-aminobutyrate transport in via proton symport | (S)-2-Aminobutanoate [extracellular space] + H+ [extracellular space] <=> (S)-2-Aminobutanoate [cytosol] + H+ [cytosol] | several | - | - | -
Lysine/Cadaverine antiporter | 1,5-Diaminopentane [cytosol] + H+ [extracellular space] + L-lysine [extracellular space] <=> 1,5-Diaminopentane [extracellular space] + H+ [cytosol] + L-lysine [cytosol] | several | - | 6666666.58973.peg.1143 or 6666666.58973.peg.1142 | -
L-lysine reversible transport via proton symport | H+ [extracellular space] + L-lysine [extracellular space] <=> H+ [cytosol] + L-lysine [cytosol] | several | - | 6666666.58973.peg.645 | -
Calcium transport via proton antiport, irreversible | calcium(2+) [extracellular space] + H+ [cytosol] => calcium(2+) [cytosol] + H+ [extracellular space] | several | - | - | -
Cob(1)alamin transport via ABC system | ATP [cytosol] + Cob(I)alamin [extracellular space] + H2O [cytosol] => ADP [cytosol] + Cob(I)alamin [cytosol] + H+ [cytosol] + phosphate [cytosol] | several | 3.6.3.33 | (6666666.58973.peg.3545 or 6666666.58973.peg.587 or 6666666.58973.peg.1608) and (6666666.58973.peg.588 or 6666666.58973.peg.1609 or 6666666.58973.peg.2038 or 6666666.58973.peg.3546) and (6666666.58973.peg.1610 or 6666666.58973.peg.1602 or 6666666.58973.peg.589 or 6666666.58973.peg.3547) | -
Cob(II)alamin transport via ABC system | ATP [cytosol] + Cob(II)alamin [extracellular space] + H2O [cytosol] => ADP [cytosol] + Cob(II)alamin [cytosol] + H+ [cytosol] + phosphate [cytosol] | several | - | (6666666.58973.peg.3545 or 6666666.58973.peg.587 or 6666666.58973.peg.1608) and (6666666.58973.peg.588 or 6666666.58973.peg.1609 or 6666666.58973.peg.2038 or 6666666.58973.peg.3546) and (6666666.58973.peg.1610 or 6666666.58973.peg.1602 or 6666666.58973.peg.589 or 6666666.58973.peg.3547) | -
cadmium transport out via ABC system | ATP [cytosol] + Cadmium [cytosol] + H2O [cytosol] => ADP [cytosol] + Cadmium [extracellular space] + H+ [cytosol] + phosphate [cytosol] | several | 3.6.3.3, 3.6.3.46 | 6666666.58973.peg.1088 or 6666666.58973.peg.3578 | -
cellobiose transport via PEPPyr PTS | cellobiose [extracellular space] + Phosphoenolpyruvate [cytosol] => 6-Phospho-beta-D-glucosyl-(1,4)-D-glucose [cytosol] + Pyruvate [cytosol] | several | - | 6666666.58973.peg.211 or (6666666.58973.peg.209 and 6666666.58973.peg.212) | -
L-cysteinylglycine transport via ABC system | ATP [cytosol] + L-cysteinylglycine [extracellular space] + H2O [cytosol] => ADP [cytosol] + L-cysteinylglycine [cytosol] + H+ [cytosol] + phosphate [cytosol] | several | - | 6666666.58973.peg.1448 or (6666666.58973.peg.3516 or 6666666.58973.peg.428) or (6666666.58973.peg.3519 or 6666666.58973.peg.1278 or 6666666.58973.peg.3679 or 6666666.58973.peg.314 or 6666666.58973.peg.3174 or 6666666.58973.peg.425) or (6666666.58973.peg.429 or 6666666.58973.peg.3515 or 6666666.58973.peg.1274) or (6666666.58973.peg.427 or 6666666.58973.peg.3517 or 6666666.58973.peg.3681) | -
choline transport via proton symport, reversible | Choline [extracellular space] + H+ [extracellular space] <=> Choline [cytosol] + H+ [cytosol] | several | - | - | -
CO2 Transporter via Diffusion | CO2 [extracellular space] <=> CO2 [cytosol] | several | - | - | -
cobalt transport in/out via permease (no H+) | Co2+ [cytosol] <=> Co2+ [extracellular space] | several | - | 6666666.58973.peg.2324 or 6666666.58973.peg.866 | -
chromate transport out via proton antiport | chromate [cytosol] + H+ [extracellular space] <=> chromate [extracellular space] + H+ [cytosol] | several | - | 6666666.58973.peg.1148 or 6666666.58973.peg.1147 | -
Cytidine Transport in via Proton Symport, Reversible | Cytidine [extracellular space] + H+ [extracellular space] <=> Cytidine [cytosol] + H+ [cytosol] | several | - | 6666666.58973.peg.1209 | -
deoxyadenosine transport in via proton symport reversible | 2-deoxyadenosine [extracellular space] + H+ [extracellular space] <=> 2-deoxyadenosine [cytosol] + H+ [cytosol] | several | - | 6666666.58973.peg.1209 | -
deoxycytidine transport in via proton symport reversible | Deoxycytidine [extracellular space] + H+ [extracellular space] <=> Deoxycytidine [cytosol] + H+ [cytosol] | several | - | 6666666.58973.peg.1209 | -
Gemcitabine (2,2-difluorodeoxycytidine) Purine nucleoside ABC transporter | ATP [cytosol] + Gemcitabine [extracellular space] + H2O [cytosol] => ADP [cytosol] + Gemcitabine [cytosol] + H+ [cytosol] + phosphate [cytosol] | several | - | - | -
2,2-Difluorodeoxyuridine export | 2,2-Difluorodeoxyuridine [cytosol] => 2,2-Difluorodeoxyuridine [extracellular space] | several | - | - | -
deoxyguanosine transport in via proton symport | Deoxyguanosine [extracellular space] + H+ [extracellular space] => Deoxyguanosine [cytosol] + H+ [cytosol] | several | - | 6666666.58973.peg.1209 | -
deoxyinosine transport in via proton symport | Deoxyinosine [extracellular space] + H+ [extracellular space] => Deoxyinosine [cytosol] + H+ [cytosol] | several | - | 6666666.58973.peg.1209 | -
Deoxyribose transport via ABC system | ATP [cytosol] + 2-deoxy-D-ribose [extracellular space] + H2O [cytosol] => ADP [cytosol] + 2-deoxy-D-ribose [cytosol] + H+ [cytosol] + phosphate [cytosol] | several | - | 6666666.58973.peg.3638 and 6666666.58973.peg.697 | -
deoxyuridine transport in via proton symport | Deoxyuridine [extracellular space] + H+ [extracellular space] => Deoxyuridine [cytosol] + H+ [cytosol] | several | - | 6666666.58973.peg.1209 | -
D-Lactate Transport via Proton Symport | H+ [extracellular space] + D-lactate [extracellular space] <=> H+ [cytosol] + D-lactate [cytosol] | several | - | - | -
ethanesulfonate transport via ABC system | ATP [cytosol] + ethanesulfonate [extracellular space] + H2O [cytosol] => ADP [cytosol] + ethanesulfonate [cytosol] + H+ [cytosol] + phosphate [cytosol] | several | - | (6666666.58973.peg.322 or 6666666.58973.peg.2622) and 6666666.58973.peg.2620 and (6666666.58973.peg.2621 or 6666666.58973.peg.3497) | -
ethanol reversible transport via proton symport | Ethanol [extracellular space] + H+ [extracellular space] <=> Ethanol [cytosol] + H+ [cytosol] | several | - | - | -
iron (II) transport via ABC system | ATP [cytosol] + Fe2+ [extracellular space] + H2O [cytosol] => ADP [cytosol] + Fe2+ [cytosol] + H+ [cytosol] + phosphate [cytosol] | several | - | 6666666.58973.peg.1675 or 6666666.58973.peg.1451 or 6666666.58973.peg.1739 or 6666666.58973.peg.1450 | -
iron (III) transport via ABC system | ATP [cytosol] + Fe3+ [extracellular space] + H2O [cytosol] => ADP [cytosol] + Fe3+ [cytosol] + H+ [cytosol] + phosphate [cytosol] | several | 3.6.3.30 | - | -
iron (III) dicitrate transport via ABC system | ATP [cytosol] + 2 Citrate [extracellular space] + Fe3+ [extracellular space] + H2O [cytosol] => ADP [cytosol] + 2 Citrate [cytosol] + Fe3+ [cytosol] + H+ [cytosol] + phosphate [cytosol] | several | - | 6666666.58973.peg.1318 or 6666666.58973.peg.1319 | -
formate transport via diffusion | Formate [extracellular space] <=> Formate [cytosol] | several | - | - | -
D-fructose transport via PEP:Pyr PTS | D-Fructose [extracellular space] + Phosphoenolpyruvate [cytosol] => D-Fructose 1-phosphate [cytosol] + Pyruvate [cytosol] | several | - | 6666666.58973.peg.113 and 6666666.58973.peg.2911 and 6666666.58973.peg.2911 and 6666666.58973.peg.2911 | -
fumarate irreversible transport via symport | Fumarate [extracellular space] + H+ [extracellular space] => Fumarate [cytosol] + H+ [cytosol] | several | - | - | -
Galactitol transport via PEP:Pyr PTS | galactitol [extracellular space] + Phosphoenolpyruvate [cytosol] => Galactitol 1-phosphate [cytosol] + Pyruvate [cytosol] | several | - | 6666666.58973.peg.113 | -
D-glucosamine transport via PEP:Pyr PTS | D-Glucosamine [extracellular space] + Phosphoenolpyruvate [cytosol] => D-Glucosamine 6-phosphate [cytosol] + Pyruvate [cytosol] | several | - | 6666666.58973.peg.113 | -
D-glucose transport via ABC system | ATP [cytosol] + D-glucose [extracellular space] + H2O [cytosol] => ADP [cytosol] + D-glucose [cytosol] + H+ [cytosol] + phosphate [cytosol] | several | 3.6.3.17 | - | -
D-glucose transport via PEP:Pyr PTS | D-glucose [extracellular space] + Phosphoenolpyruvate [cytosol] => D-Glucose 6-phosphate [cytosol] + Pyruvate [cytosol] | several | - | ((6666666.58973.peg.2189 or 6666666.58973.peg.3563) and (6666666.58973.peg.2189 or 6666666.58973.peg.3563) and 6666666.58973.peg.113 and (6666666.58973.peg.625 or 6666666.58973.peg.2189 or 6666666.58973.peg.2094 or 6666666.58973.peg.3563)) or ((6666666.58973.peg.3251 or 6666666.58973.peg.617 or 6666666.58973.peg.603 or 6666666.58973.peg.628) and (6666666.58973.peg.3251 or 6666666.58973.peg.617 or 6666666.58973.peg.603 or 6666666.58973.peg.628)) or ((6666666.58973.peg.2189 or 6666666.58973.peg.3563) and (6666666.58973.peg.2189 or 6666666.58973.peg.3563) and (6666666.58973.peg.625 or 6666666.58973.peg.2189 or 6666666.58973.peg.2094 or 6666666.58973.peg.3563)) | -
L-glutamine transport via ABC system | ATP [cytosol] + L-glutamine [extracellular space] + H2O [cytosol] => ADP [cytosol] + L-glutamine [cytosol] + H+ [cytosol] + phosphate [cytosol] | several | 3.6.3.21 | 471871.7.2151_26.peg | -
L-glutamine reversible transport via proton symport | L-glutamine [extracellular space] + H+ [extracellular space] <=> L-glutamine [cytosol] + H+ [cytosol] | several | - | - | -
L-glutamate transport via proton symport, reversible | L-glutamate [extracellular space] + H+ [extracellular space] <=> L-glutamate [cytosol] + H+ [cytosol] | several | - | 6666666.58973.peg.146 or 6666666.58973.peg.683 or 6666666.58973.peg.310 | -
Glycyl-L-asparagine transport via ABC system | ATP [cytosol] + Glycyl-L-asparagine [extracellular space] + H2O [cytosol] => ADP [cytosol] + Glycyl-L-asparagine [cytosol] + H+ [cytosol] + phosphate [cytosol] | several | - | 6666666.58973.peg.1448 or (6666666.58973.peg.3516 or 6666666.58973.peg.428) or (6666666.58973.peg.3519 or 6666666.58973.peg.1278 or 6666666.58973.peg.3679 or 6666666.58973.peg.314 or 6666666.58973.peg.3174 or 6666666.58973.peg.425) or (6666666.58973.peg.429 or 6666666.58973.peg.3515 or 6666666.58973.peg.1274) or (6666666.58973.peg.427 or 6666666.58973.peg.3517 or 6666666.58973.peg.3681) | -
Glycyl-L-aspartate transport via ABC system | ATP [cytosol] + Glycyl-L-aspartate [extracellular space] + H2O [cytosol] => ADP [cytosol] + Glycyl-L-aspartate [cytosol] + H+ [cytosol] + phosphate [cytosol] | several | - | 6666666.58973.peg.1448 or (6666666.58973.peg.3516 or 6666666.58973.peg.428) or (6666666.58973.peg.3519 or 6666666.58973.peg.1278 or 6666666.58973.peg.3679 or 6666666.58973.peg.314 or 6666666.58973.peg.3174 or 6666666.58973.peg.425) or (6666666.58973.peg.429 or 6666666.58973.peg.3515 or 6666666.58973.peg.1274) or (6666666.58973.peg.427 or 6666666.58973.peg.3517 or 6666666.58973.peg.3681) | -
Glycine betaine transport via ABC system | ATP [cytosol] + glycine betaine [extracellular space] + H2O [cytosol] => ADP [cytosol] + glycine betaine [cytosol] + H+ [cytosol] + phosphate [cytosol] | several | - | 6666666.58973.peg.3219 | -
Glycine betaine transport via proton symport, reversible | glycine betaine [extracellular space] + H+ [extracellular space] <=> glycine betaine [cytosol] + H+ [cytosol] | several | - | 6666666.58973.peg.3782 | -
sn-Glycerol 3-phosphate transport via ABC system | ATP [cytosol] + Glycerol 3-phosphate [extracellular space] + H2O [cytosol] => ADP [cytosol] + Glycerol 3-phosphate [cytosol] + H+ [cytosol] + phosphate [cytosol] | several | 3.6.3.20 | 6666666.58973.peg.3353 or 6666666.58973.peg.3356 | -
glycerol-3-phosphate transport in via proton symport | Glycerol 3-phosphate [extracellular space] + H+ [extracellular space] <=> Glycerol 3-phosphate [cytosol] + H+ [cytosol] | several | - | 6666666.58973.peg.1734 | -
Gly-Cys ABC transporter | ATP [cytosol] + Gly-Cys [extracellular space] + H2O [cytosol] => ADP [cytosol] + Gly-Cys [cytosol] + H+ [cytosol] + phosphate [cytosol] | several | - | 6666666.58973.peg.1448 or (6666666.58973.peg.3516 or 6666666.58973.peg.428) or (6666666.58973.peg.3519 or 6666666.58973.peg.1278 or 6666666.58973.peg.3679 or 6666666.58973.peg.314 or 6666666.58973.peg.3174 or 6666666.58973.peg.425) or (6666666.58973.peg.429 or 6666666.58973.peg.3515 or 6666666.58973.peg.1274) or (6666666.58973.peg.427 or 6666666.58973.peg.3517 or 6666666.58973.peg.3681) | -
Glycerol Transport via Channel | Glycerol [cytosol] <=> Glycerol [extracellular space] | several | - | 6666666.58973.peg.2155 | -
Glycyl-L-glutamine transport via ABC system | ATP [cytosol] + Glycyl-L-glutamine [extracellular space] + H2O [cytosol] => ADP [cytosol] + Glycyl-L-glutamine [cytosol] + H+ [cytosol] + phosphate [cytosol] | several | - | 6666666.58973.peg.1448 or (6666666.58973.peg.3516 or 6666666.58973.peg.428) or (6666666.58973.peg.3519 or 6666666.58973.peg.1278 or 6666666.58973.peg.3679 or 6666666.58973.peg.314 or 6666666.58973.peg.3174 or 6666666.58973.peg.425) or (6666666.58973.peg.429 or 6666666.58973.peg.3515 or 6666666.58973.peg.1274) or (6666666.58973.peg.427 or 6666666.58973.peg.3517 or 6666666.58973.peg.3681) | -
Glycyl-L-glutamate transport via ABC system | ATP [cytosol] + Glycyl-L-glutamate [extracellular space] + H2O [cytosol] => ADP [cytosol] + Glycyl-L-glutamate [cytosol] + H+ [cytosol] + phosphate [cytosol] | several | - | 6666666.58973.peg.1448 or (6666666.58973.peg.3516 or 6666666.58973.peg.428) or (6666666.58973.peg.3519 or 6666666.58973.peg.1278 or 6666666.58973.peg.3679 or 6666666.58973.peg.314 or 6666666.58973.peg.3174 or 6666666.58973.peg.425) or (6666666.58973.peg.429 or 6666666.58973.peg.3515 or 6666666.58973.peg.1274) or (6666666.58973.peg.427 or 6666666.58973.peg.3517 or 6666666.58973.peg.3681) | -
Transport of Glycylleucine by the Apical Pept1 Amino Acid Transporters | Glycylleucine [extracellular space] + H+ [extracellular space] => Glycylleucine [cytosol] + H+ [cytosol] | several | - | 6666666.58973.peg.1448 or (6666666.58973.peg.3516 or 6666666.58973.peg.428) or (6666666.58973.peg.3519 or 6666666.58973.peg.1278 or 6666666.58973.peg.3679 or 6666666.58973.peg.314 or 6666666.58973.peg.3174 or 6666666.58973.peg.425) or (6666666.58973.peg.429 or 6666666.58973.peg.3515 or 6666666.58973.peg.1274) or (6666666.58973.peg.427 or 6666666.58973.peg.3517 or 6666666.58973.peg.3681) | -
Glycyl-L-methionine transport via ABC system | ATP [cytosol] + Glycyl-L-methionine [extracellular space] + H2O [cytosol] => ADP [cytosol] + Glycyl-L-methionine [cytosol] + H+ [cytosol] + phosphate [cytosol] | several | - | 6666666.58973.peg.1448 or (6666666.58973.peg.3516 or 6666666.58973.peg.428) or (6666666.58973.peg.3519 or 6666666.58973.peg.1278 or 6666666.58973.peg.3679 or 6666666.58973.peg.314 or 6666666.58973.peg.3174 or 6666666.58973.peg.425) or (6666666.58973.peg.429 or 6666666.58973.peg.3515 or 6666666.58973.peg.1274) or (6666666.58973.peg.427 or 6666666.58973.peg.3517 or 6666666.58973.peg.3681) | -
Glycyl-L-phenylalanine transport via ABC system | ATP [cytosol] + Glycylphenylalanine [extracellular space] + H2O [cytosol] => ADP [cytosol] + Glycylphenylalanine [cytosol] + H+ [cytosol] + phosphate [cytosol] | several | - | 6666666.58973.peg.1448 or (6666666.58973.peg.3516 or 6666666.58973.peg.428) or (6666666.58973.peg.3519 or 6666666.58973.peg.1278 or 6666666.58973.peg.3679 or 6666666.58973.peg.314 or 6666666.58973.peg.3174 or 6666666.58973.peg.425) or (6666666.58973.peg.429 or 6666666.58973.peg.3515 or 6666666.58973.peg.1274) or (6666666.58973.peg.427 or 6666666.58973.peg.3517 or 6666666.58973.peg.3681) | -

Subsystem: Transport, extracellular